SRR9222089.asm1 (Gibbons-Lab/2021_microbiome_course_data): Glutamate metabolism
Organism: an organism or community that the file does not name
8 reactions and 15 genes.
The model file names no subsystems; reactions are grouped by the subsystem or pathway that their identifiers have in BiGG, VMH, KEGG or MetaCyc, so a group may be only a fragment of its pathway.

1. Glutaminase (GLUNpp), EC 1.4.1.13, 1.4.7.1, 3.5.1.2, 3.5.1.38, 4.3.3.6, 6.3.4.2, 6.3.5.2, 6.3.5.4, 6.3.5.5
   L-Glutamine + H2O → L-Glutamate + Ammonium  (periplasm)
   Genes: k141_530_7

2. Glutamine synthetase (GLNS), EC 6.3.1.2
   ATP + L-Glutamate + Ammonium → ADP + L-Glutamine + H+ + Phosphate  (cytosol)
   Genes: k141_567_40

3. Glutaminase (GLUN), EC 1.4.1.13, 1.4.7.1, 3.5.1.2, 3.5.1.38, 4.3.3.6, 6.3.4.2, 6.3.5.2, 6.3.5.4, 6.3.5.5
   L-Glutamine + H2O → L-Glutamate + Ammonium  (cytosol)
   Genes: k141_231_37 or k141_231_38 or k141_349_19 or k141_556_34 or k141_567_237 or k141_589_24

4. Glutamate Decarboxylase (GLUDC), EC 4.1.1.15
   L-Glutamate + H+ → 4-Aminobutanoate + CO2  (cytosol)
   Genes: k141_349_18 or k141_418_42

5. Glutamate dehydrogenase  NAD (GLUDxi), EC 1.4.1.2, 1.4.1.3, 1.4.1.4
   L-Glutamate + H2O + NAD+ ⇌ 2-Oxoglutarate + H+ + NADH + Ammonium  (cytosol)
   Genes: k141_567_116

6. Glutamate dehydrogenase (NADP) (GLUDy), EC 1.4.1.13, 1.4.1.3, 1.4.1.4
   L-Glutamate + H2O + NADP+ ⇌ 2-Oxoglutarate + H+ + NADPH + Ammonium  (cytosol)
   Genes: k141_567_111 or k141_567_116 or (k141_373_35 and k141_567_237)

7. Glutamate synthase  NADH2 (GLUSx), EC 1.4.1.14
   2-Oxoglutarate + L-Glutamine + H+ + NADH → 2 L-Glutamate + NAD+  (cytosol)
   Genes: k141_373_35 or k141_567_237 or k141_578_146 or (k141_373_35 and k141_373_36)

8. Glutamate synthase (NADPH) (GLUSy), EC 1.4.1.13
   2-Oxoglutarate + L-Glutamine + H+ + NADPH → 2 L-Glutamate + NADP+  (cytosol)
   Genes: k141_373_35 or k141_567_237 or k141_578_146 or (k141_373_35 and k141_373_36) or (k141_373_35 and k141_567_237)

Genes: k141_567_40, k141_349_18, k141_418_42, k141_567_116, k141_567_111, k141_373_35, k141_567_237, k141_231_37, k141_231_38, k141_349_19, k141_556_34, k141_589_24, k141_530_7, k141_578_146, k141_373_36